# Alanine, aspartate and glutamate metabolism - Stenotrophomonas maltophilia R551-3
KEGG pathway smt00250
Organism: Stenotrophomonas maltophilia R551-3 (Prokaryotes > Bacteria > other Gammaproteobacteria > Stenotrophomonas)
Projected from a reference pathway through KEGG orthologs, so not all of it need apply to this organism.
Class: Metabolism > Amino acid metabolism

GABA (gamma-Aminobutyrate) shunt (module M00027, partly present)
1) L-Glutamate => 4-Aminobutanoate. Reaction R00261. No gene is listed for this step.
2) 4-Aminobutanoate <=> Succinate semialdehyde. 4-Aminobutanoate + 2-Oxoglutarate <=> Succinate semialdehyde + L-Glutamate (R01648, EC 2.6.1.19). Catalysed by 4-aminobutyrate aminotransferase / (S)-3-amino-2-methylpropionate transaminase / 5-aminovalerate transaminase: Smal_1183.
3) Succinate semialdehyde => Succinate. Succinate semialdehyde + NAD+ + H2O <=> Succinate + NADH + H+ (R00713, EC 1.2.1.16, 1.2.1.24). Catalysed by succinate-semialdehyde dehydrogenase / glutarate-semialdehyde dehydrogenase: Smal_1346; succinate-semialdehyde dehydrogenase: Smal_1825. Alternatively: Succinate semialdehyde + NADP+ + H2O <=> Succinate + NADPH + H+ (R00714, EC 1.2.1.16, 1.2.1.79). Catalysed by succinate-semialdehyde dehydrogenase / glutarate-semialdehyde dehydrogenase: Smal_1346; succinate-semialdehyde dehydrogenase: Smal_1825.

Further reactions
* L-Glutamate <=> Ammonia + 2-Oxoglutarate. L-Glutamate + NAD+ + H2O <=> 2-Oxoglutarate + Ammonia + NADH + H+ (R00243, EC 1.4.1.2). Catalysed by glutamate dehydrogenase: Smal_2605.
* L-Glutamate <=> Ammonia + 2-Oxoglutarate. L-Glutamate + NADP+ + H2O <=> 2-Oxoglutarate + Ammonia + NADPH + H+ (R00248, EC 1.4.1.13). Catalysed by glutamate synthase (NADPH) large chain: Smal_0064; glutamate synthase (NADPH) small chain: Smal_0063.
* L-Glutamine + 2-Oxoglutarate => L-Glutamate. 2 L-Glutamate + NADP+ <=> L-Glutamine + 2-Oxoglutarate + NADPH + H+ (R00114, EC 1.4.1.13). Catalysed by glutamate synthase (NADPH) large chain: Smal_0064; glutamate synthase (NADPH) small chain: Smal_0063.
* L-Glutamate => L-Glutamine. ATP + L-Glutamate + Ammonia <=> ADP + Orthophosphate + L-Glutamine (R00253, EC 6.3.1.2). Catalysed by glutamine synthetase: Smal_0109, Smal_1340.
* L-Glutamine => Ammonia + L-Glutamate. L-Glutamine + H2O <=> L-Glutamate + Ammonia (R00256, EC 6.3.5.5). Catalysed by carbamoyl-phosphate synthase large subunit: Smal_1812; carbamoyl-phosphate synthase small subunit: Smal_1811.
* L-Glutamine => Carbamoyl phosphate. 2 ATP + L-Glutamine + HCO3- + H2O <=> 2 ADP + Orthophosphate + L-Glutamate + Carbamoyl phosphate (R00575, EC 6.3.5.5). Catalysed by carbamoyl-phosphate synthase large subunit: Smal_1812; carbamoyl-phosphate synthase small subunit: Smal_1811.
* 2-Oxoglutaramate => 2-Oxoglutarate. 2-Oxoglutaramate + H2O <=> 2-Oxoglutarate + Ammonia (R00269, EC 3.5.1.3). Catalysed by omega-amidase: Smal_2697.
* L-Glutamine => D-Glucosamine 6-phosphate. L-Glutamine + D-Fructose 6-phosphate <=> L-Glutamate + D-Glucosamine 6-phosphate (R00768, EC 2.6.1.16). Catalysed by glutamine---fructose-6-phosphate transaminase (isomerizing): Smal_0507, Smal_3422, Smal_3499.
* L-Glutamine => 5-Phosphoribosylamine. 5-Phosphoribosylamine + Diphosphate + L-Glutamate <=> L-Glutamine + 5-Phospho-alpha-D-ribose 1-diphosphate + H2O (R01072, EC 2.4.2.14). Catalysed by amidophosphoribosyltransferase: Smal_0812.
* (S)-1-Pyrroline-5-carboxylate <=> L-Glutamate. (S)-1-Pyrroline-5-carboxylate + NAD+ + 2 H2O <=> L-Glutamate + NADH + H+ (R00707, EC 1.2.1.88). Catalysed by RHH-type transcriptional regulator, proline utilization regulon repressor / proline dehydrogenase / delta 1-pyrroline-5-carboxylate dehydrogenase: Smal_0308.
* (S)-1-Pyrroline-5-carboxylate <=> L-Glutamate. (S)-1-Pyrroline-5-carboxylate + NADP+ + 2 H2O <=> L-Glutamate + NADPH + H+ (R00708, EC 1.2.1.88). Catalysed by RHH-type transcriptional regulator, proline utilization regulon repressor / proline dehydrogenase / delta 1-pyrroline-5-carboxylate dehydrogenase: Smal_0308.
* L-Alanine <=> Pyruvate. L-Alanine + 2-Oxoglutarate <=> Pyruvate + L-Glutamate (R00258, EC 2.6.1.2). Catalysed by alanine-synthesizing transaminase: Smal_3366.
* 2-Oxosuccinamate => Oxaloacetate. 2-Oxosuccinamate + H2O <=> Oxaloacetate + Ammonia (R00348, EC 3.5.1.3). Catalysed by omega-amidase: Smal_2697.
* L-Asparagine => L-Aspartate. L-Asparagine + H2O <=> L-Aspartate + Ammonia (R00485, EC 3.5.1.1). Catalysed by L-asparaginase: Smal_0713; L-asparaginase / beta-aspartyl-peptidase: Smal_0741.
* L-Aspartate <=> L-Asparagine. ATP + L-Aspartate + L-Glutamine + H2O <=> AMP + Diphosphate + L-Asparagine + L-Glutamate (R00578, EC 6.3.5.4). Catalysed by asparagine synthase (glutamine-hydrolysing): Smal_0474, Smal_1280, Smal_2051, Smal_2639.
* L-Aspartate => N6-(1,2-Dicarboxyethyl)-AMP. GTP + IMP + L-Aspartate <=> GDP + Orthophosphate + N6-(1,2-Dicarboxyethyl)-AMP (R01135, EC 6.3.4.4). Catalysed by adenylosuccinate synthase: Smal_3013.
* N6-(1,2-Dicarboxyethyl)-AMP => Fumarate. N6-(1,2-Dicarboxyethyl)-AMP <=> Fumarate + AMP (R01083, EC 4.3.2.2). Catalysed by adenylosuccinate lyase: Smal_2627.
* L-Aspartate => N-Carbamoyl-L-aspartate. Carbamoyl phosphate + L-Aspartate <=> Orthophosphate + N-Carbamoyl-L-aspartate (R01397, EC 2.1.3.2). Catalysed by aspartate carbamoyltransferase catalytic subunit: Smal_0942.
* L-Aspartate => N-(L-Arginino)succinate. ATP + L-Citrulline + L-Aspartate <=> AMP + Diphosphate + N-(L-Arginino)succinate (R01954, EC 6.3.4.5). Catalysed by argininosuccinate synthase: Smal_2728.
* N-(L-Arginino)succinate => Fumarate. N-(L-Arginino)succinate <=> Fumarate + L-Arginine (R01086, EC 4.3.2.1). Catalysed by argininosuccinate lyase: Smal_2723.

Compounds on the reference map, across all species
Ammonia; Pyruvate; L-Glutamate; 2-Oxoglutarate; Oxaloacetate; L-Alanine; Succinate; L-Aspartate; L-Glutamine; Fumarate; L-Asparagine; Citrate; Carbamoyl phosphate; Succinate semialdehyde; 4-Aminobutanoate; D-Glucosamine 6-phosphate; D-Aspartate; N-Carbamoyl-L-aspartate; 2-Oxoglutaramate; N-Acetyl-L-aspartate; 2-Oxosuccinamate; 5-Phosphoribosylamine; N-(L-Arginino)succinate; N6-(1,2-Dicarboxyethyl)-AMP; (S)-1-Pyrroline-5-carboxylate; N-Acetylaspartylglutamate; beta-Citryl-L-glutamate; N-Acetylaspartylglutamylglutamate

Related pathways
* Glycolysis / Gluconeogenesis; Citrate cycle (TCA cycle); Arginine biosynthesis; Purine metabolism; Pyrimidine metabolism; Glycine, serine and threonine metabolism; Monobactam biosynthesis; Lysine biosynthesis; Arginine and proline metabolism; Histidine metabolism; beta-Alanine metabolism; Cyanoamino acid metabolism; D-Amino acid metabolism; Glutathione metabolism; Amino sugar and nucleotide sugar metabolism; Pyruvate metabolism; Glyoxylate and dicarboxylate metabolism; Butanoate metabolism; C5-Branched dibasic acid metabolism; Nicotinate and nicotinamide metabolism; Pantothenate and CoA biosynthesis; Porphyrin metabolism; Nitrogen metabolism
